SRR9275468.asm1 (Gibbons-Lab/2021_microbiome_course_data): Nitrogen metabolism
Organism: an organism or community that the file does not name
15 reactions and 11 genes.
The model file names no subsystems; reactions are grouped by the subsystem or pathway that their identifiers have in BiGG, VMH, KEGG or MetaCyc, so a group may be only a fragment of its pathway.

- Agmatine + H2O => N-Carbamoylputrescine + Ammonium in the cytosol. Agmatine deaminase (EC 3.5.3.12), encoded by k79_197_8.
- N-Carbamoylputrescine + 2 H2O + H+ => Bicarbonate + Ammonium + Putrescine in the cytosol. N-carbamoylputrescine amidohydrolase, encoded by k79_197_7.
- Allantoin + H2O => Allantoate + H+ in the cytosol. Allantoinase (EC 3.5.2.5), encoded by k79_327_66.
- CO2 + 5,10-Methylenetetrahydrofolate + NADH + Ammonium => Glycine + NAD+ + 5,6,7,8-Tetrahydrofolate in the cytosol. Glycine cleavage system, cytosol (EC 1.4.4.2, 1.8.1.4, 2.1.2.10), encoded by k79_225_18.
- CO2 + H2O <=> Carbonic acid in the cytosol. Carboxylic acid dissociation, encoded by k79_337_6.
- H+ + NADH + 2 Nitric oxide => H2O + Nitrous oxide + NAD+ in the cytosol. NADH:flavorubredoxin oxidoreductase (EC 1.7.1.14), encoded by k79_261_96 or (k79_261_96 and k79_267_23).
- H+ + Nitrous oxide + NADH => H2O + Nitrogen + NAD+ in the cytosol. Nitrous oxide reductase (nadh) (EC 1.7.99.6), encoded by k79_46_22.
- 5 H+ + 3 NADPH + Nitrite => 2 H2O + 3 NADP+ + Ammonium in the cytosol. Nitrite Reductase (NADPH) (EC 1.7.1.4), encoded by k79_267_23.
- 2 H+ [periplasm] + Nitrite [periplasm] + 3 Ubiquinol-8 [cytosol] => 2 H2O [periplasm] + Ammonium [periplasm] + 3 Ubiquinone-8 [cytosol]. Nitrite Reductase (Ubiquinole-8, periplasm), encoded by k79_46_28.
- 2 H+ [periplasm] + 3 Menaquinol 8 [cytosol] + Nitrite [periplasm] => 2 H2O [periplasm] + 3 Menaquinone 8 [cytosol] + Ammonium [periplasm]. Nitrite Reductase (Menaquinole-8, periplasm), encoded by k79_46_28.
- 4 H+ + 3 NADH + Nitrite => H2O + 3 NAD+ + Ammonium hydroxide in the cytosol. Nitrite reductase (NADH), encoded by k79_267_23.
- 4 H+ + 3 NADPH + Nitrite => H2O + 3 NADP+ + Ammonium hydroxide in the cytosol. Nitrite reductase (NADPH) (EC 1.7.1.4), encoded by k79_267_23.
- H2O + 2 H+ + (-)-Ureidoglycolate => CO2 + Glyoxylate + 2 Ammonium in the cytosol. Ureidoglycolate hydrolase (EC 3.5.1.116, 3.5.3.19), no gene assigned.
- L-Glutamate + H2O + NAD+ <=> 2-Oxoglutarate + 2 H+ + NADH + Ammonia in the cytosol. Glutamate dehydrogenase (NAD) (EC 1.4.1.2, 1.4.1.3, 1.4.1.4), encoded by k79_22_97.
- 2-Oxoglutarate + 2 Reduced ferredoxin + L-Glutamine + 2 H+ => 2 Oxidized ferredoxin + 2 L-Glutamate in the cytosol. L-glutamate ferredoxin oxidoreductase (EC 1.4.7.1), encoded by k79_49_6.

Genes: k79_197_8, k79_327_66, k79_197_7, k79_22_97, k79_49_6, k79_225_18, k79_337_6, k79_46_22, k79_261_96, k79_267_23, k79_46_28